A KEGG organism pathway
Organism: Helicobacter pylori XZ274 (Prokaryotes > Bacteria > Campylobacterota > Helicobacter)
Projected from a reference pathway through KEGG orthologs, so not all of it need apply to this organism.

[Genes]
* fliE (MWE_1773): flagellar hook-basal body protein FliE [K02408]
* fliF (MWE_0424): flagellar MS-ring protein [K02409]
* fliG (MWE_0426): flagellar motor switch protein G [K02410]
* fliH (MWE_0427): flagellar assembly protein H [K02411]
* fliI (MWE_1597): flagellum-specific ATP synthase [K02412; EC 7.4.2.8]
* fliL (MWE_0635): flagellar basal body-associated protein FliL [K02415]
* fliM (MWE_0500): flagellar motor switch protein FliM [K02416]
* MWE_0501: flagellar motor switch protein FliY [K02417]
* MWE_0932: flagellar motor switch protein [K02417]
* fliP (MWE_0824): flagellar biosynthesis protein FliP [K02419]
* fliQ (MWE_1596): flagellar biosynthesis protein FliQ [K02420]
* fliR (MWE_0246): flagellar biosynthesis protein FliR [K02421]
* flhA (MWE_0490): flagellar biosynthesis protein FlhA [K02400]
* flhB (MWE_0678): flagellar biosynthesis protein FlhB [K02401]
* flgA (MWE_1665): flagellar basal body P-ring biosynthesis protein FlgA [K02386]
* flgB (MWE_1775): flagellar basal body rod protein FlgB [K02387]
* flgC (MWE_1774): flagellar basal body rod protein FlgC [K02388]
* flgD (MWE_1063): flagellar basal body rod modification protein [K02389]
* flgE (MWE_1064): flagellar hook protein FlgE [K02390]
* flgG-1 (MWE_0431): flagellar basal-body rod protein [K02391]
* flgG (MWE_1803): flagellar basal body rod protein FlgG [K02392]
* flgH (MWE_0405): flagellar basal body L-ring protein [K02393]
* flgI (MWE_0323): flagellar basal body P-ring protein [K02394]
* MWE_0322: hypothetical protein [K02395]
* flgK (MWE_1303): flagellar hook-associated protein FlgK [K02396]
* flgL (MWE_0375): flagellar hook-associated protein FlgL [K02397]
* MWE_0601: hypothetical protein [K09860]
* MWE_0157: flagellin B [K02406]
* flaA (MWE_0913): flagellin A [K02406]
* fliD (MWE_0740): flagellar capping protein [K02407]
* fliS (MWE_0739): flagellar protein FliS [K02422]
* MWE_0628: flagellar motor protein MotA [K02556]
* motB (MWE_0627): flagellar motor protein MotB [K02557]
* MWE_1097: ABC-type polar amino acid transport,periplasmic component [K02424]
* MWE_0130: RNA polymerase sigma factor RpoD [K03086]
* MWE_0790: RNA polymerase factor sigma-54 [K03092]
* fliA (MWE_0499): flagellar biosynthesis sigma factor [K02405]

The pathway described above: Flagellar assembly - Helicobacter pylori XZ274
KEGG pathway hey02040
Class: Cellular Processes > Cell motility
